# Cardiolipin Biosynthesis CL(11:0/11:0/15:0/i-22:0) (PW184255)

Organism: Homo sapiens
Category: Metabolic

## Reactions among these elements
1. Dihydroxyacetone phosphate + NADH => Glycerol 3-phosphate + NAD; catalysed by Glycerol-3-phosphate dehydrogenase [NAD(+)], cytoplasmic (GPD1)

## Proteins
Glycerol-3-phosphate dehydrogenase [NAD(+)], cytoplasmic (GPD1, P21695); 1-Acyl-sn-glycerol-3-phosphate acyltransferase epsilon (AGPAT5, Q9NUQ2); Phosphatidate cytidylyltransferase 2 (CDS2, O95674); CDP-diacylglycerol--glycerol-3-phosphate 3-phosphatidyltransferase, mitochondrial (PGS1, Q32NB8); Phosphatidylglycerophosphatase and protein-tyrosine phosphatase 1 (PTPMT1, Q8WUK0); Cardiolipin synthase (CRLS1, Q9UJA2); Glycerol-3-phosphate acyltransferase

## Genes in the diagram
GPAM

## Metabolites
Coenzyme A; Cytidine monophosphate; Cytidine triphosphate; Dihydroxyacetone phosphate; Glycerol 3-phosphate; Hydrogen Ion; NAD; NADH; PG(16:0/16:0); Phosphate; Pyrophosphate; Undecanoyl-CoA; Water

## Summary
Cardiolipin (CL) is an important component of the inner mitochondrial membrane where it constitutes about 20% of the total lipid composition. It is essential for the optimal function of numerous enzymes that are involved in mitochondrial energy metabolism (Wikipedia). Cardiolipin biosynthesis occurs mainly in the mitochondria, but there also exists an alternative synthesis route for CDP-diacylglycerol that takes place in the endoplasmic reticulum. This second route may supplement this pathway. All membrane-localized enzymes are coloured dark green in the image. First, dihydroxyacetone phosphate (or glycerone phosphate) from glycolysis is used by the cytosolic enzyme glycerol-3-phosphate dehydrogenase [NAD(+)] to synthesize sn-glycerol 3-phosphate. Second, the mitochondrial outer membrane enzyme glycerol-3-phosphate acyltransferase esterifies an acyl-group to the sn-1 position of sn-glycerol 3-phosphate to form 1-acyl-sn-glycerol 3-phosphate (lysophosphatidic acid or LPA). Third, the enzyme 1-acyl-sn-glycerol-3-phosphate acyltransferase converts LPA into phosphatidic acid (PA or 1,2-diacyl-sn-glycerol 3-phosphate) by esterifying an acyl-group to the sn-2 position of the glycerol backbone. PA is then transferred to the inner mitochondrial membrane to continue cardiolipin synthesis. Fourth, magnesium-dependent phosphatidate cytidylyltransferase catalyzes the conversion of PA into CDP-diacylglycerol. Fifth, CDP-diacylglycerol--glycerol-3-phosphate 3-phosphatidyltransferase synthesizes phosphatidylglycerophosphate (PGP). Sixth, phosphatidylglycerophosphatase and protein-tyrosine phosphatase dephosphorylates PGP to form phosphatidylglycerol (PG). Last, cardiolipin synthase catalyzes the synthesis of cardiolipin by transferring a phosphatidyl group from a second CDP-diacylglycerol to PG. It requires a divalent metal cation cofactor.

## References
PMID 16678169, PMID 21173190, PMID 22409430, PMID 18238778, PMID 16460752